# Cyanoamino acid metabolism - Mycobacterium avium subsp. paratuberculosis K-10
KEGG pathway mpa00460
Organism: Mycobacterium avium subsp. paratuberculosis K-10 (Prokaryotes > Bacteria > Actinomycetota > Mycobacterium)
Derived from the reference map by orthology, which does not show that the pathway is active here.
Class: Metabolism > Metabolism of other amino acids

## Reactions
* L-Asparagine => L-Aspartate. L-Asparagine + H2O <=> L-Aspartate + Ammonia (R00485, EC 3.5.1.1). Catalysed by L-asparaginase: ansA (MAP_1249c).
* 3-Cyano-L-alanine => gamma-Glutamyl-beta-cyanoalanine. 3-Cyano-L-alanine + L-Glutamate <=> gamma-Glutamyl-beta-cyanoalanine + H2O (R03970, EC 2.3.2.2). Catalysed by gamma-glutamyltranspeptidase / glutathione hydrolase: ggtA (MAP_0607c).
* 3-Aminopropiononitrile => gamma-Glutamyl-beta-aminopropiononitrile. 3-Aminopropiononitrile + L-Glutamate <=> gamma-Glutamyl-beta-aminopropiononitrile + H2O (R03971, EC 2.3.2.2). Catalysed by gamma-glutamyltranspeptidase / glutathione hydrolase: ggtA.
* Dhurrin => (S)-4-Hydroxymandelonitrile. Dhurrin + H2O <=> (S)-4-Hydroxymandelonitrile + beta-D-Glucose (R10035, EC 3.2.1.21). Catalysed by beta-glucosidase: bglS (MAP_3625).
* Glycine <=> L-Serine. 5,10-Methylenetetrahydrofolate + Glycine + H2O <=> Tetrahydrofolate + L-Serine (R00945, EC 2.1.2.1). Catalysed by glycine hydroxymethyltransferase: glyA (MAP_2699c).
* Prunasin => Mandelonitrile. Prunasin + H2O <=> Mandelonitrile + D-Glucose (R02558, EC 3.2.1.21). Catalysed by beta-glucosidase: bglS.
* Amygdalin => Prunasin. Prunasin + D-Glucose <=> Amygdalin + H2O (R02985, EC 3.2.1.21). Catalysed by beta-glucosidase: bglS.
* Lotaustralin => (2R)-2-Hydroxy-2-methylbutanenitrile. Lotaustralin + H2O <=> (2R)-2-Hydroxy-2-methylbutanenitrile + beta-D-Glucose (R10039, EC 3.2.1.21). Catalysed by beta-glucosidase: bglS.
* Linamarin => Acetone cyanohydrin. Linamarin + H2O <=> Acetone cyanohydrin + beta-D-Glucose (R10040, EC 3.2.1.21). Catalysed by beta-glucosidase: bglS.

## Compounds on the reference map, across all species
Ammonia; Glycine; L-Aspartate; L-Serine; L-Phenylalanine; L-Tyrosine; L-Cysteine; L-Asparagine; L-Valine; Glutamate; L-Isoleucine; Formamide; Mandelonitrile; Prunasin; Hydrogen cyanide; Alanine; Linamarin; 3-Cyano-L-alanine; Acetone cyanohydrin; N-Hydroxy-L-tyrosine; (E)-2-Methylpropanal oxime; (S)-4-Hydroxymandelonitrile; (E)-4-Hydroxyphenylacetaldoxime; Dhurrin; 3-Aminopropiononitrile; gamma-Glutamyl-beta-cyanoalanine; alpha-Aminopropiononitrile; gamma-Amino-gamma-cyanobutanoate; gamma-Glutamyl-beta-aminopropiononitrile; Amygdalin; Lotaustralin; N,N-Dihydroxy-L-tyrosine; Phenylacetonitrile; (Z)-Phenylacetaldehyde oxime; (2R)-2-Hydroxy-2-methylbutanenitrile; (E)-2-Methylbutanal oxime; N-Hydroxy-L-phenylalanine; (E)-Phenylacetaldoxime; N,N-Dihydroxy-L-phenylalanine; N-Hydroxy-L-isoleucine; N,N-Dihydroxy-L-isoleucine; (Z)-2-Methylbutanal oxime; N-Hydroxy-L-valine; N,N-Dihydroxy-L-valine; (Z)-2-Methylpropanal oxime

## Related pathways
* Alanine, aspartate and glutamate metabolism; Glycine, serine and threonine metabolism; Cysteine and methionine metabolism; Valine, leucine and isoleucine biosynthesis; Tyrosine metabolism; Phenylalanine metabolism; beta-Alanine metabolism; Selenocompound metabolism; D-Amino acid metabolism; Glutathione metabolism; Nitrogen metabolism
